Dioxin degradation in Staphylococcus aureus (strain TCH60)
Subsystem of Path2Models BMID000000142816, a genome-scale metabolic model of Staphylococcus aureus (strain TCH60). It holds 2 reactions and 2 genes.
The model assigns no subsystems; reactions are grouped by the KEGG pathway of their KEGG reaction, so a group may be only a fragment of its pathway. Arrows are two-way because the pipeline did not curate directions.

reaction | equation | compartment | EC | gene rule | PMID
acetaldehyde:NAD+ oxidoreductase (CoA-acetylating) | H(+) + NADH(2-) + acetyl-CoA(4-) <=> CoA + acetaldehyde + NAD(+) | intracellular | 1.2.1.10 | HMPREF0772_10350 | -
R03966 | (3E)-2-oxohex-3-enedioate <=> (3E)-2-oxohex-3-enedioate | intracellular | 5.3.2.-, 5.3.2.6 | HMPREF0772_11844 | -

Genes: HMPREF0772_11844, HMPREF0772_10350